bin.3.permissive (franciscozorrilla/metaGEM): Transport, extracellular
Organism: an organism or community that the file does not name
24 reactions and 3 genes.
The model file names no subsystems; reactions are grouped by the subsystem or pathway that their identifiers have in BiGG, VMH, KEGG or MetaCyc, so a group may be only a fragment of its pathway.

1. Acetaldehyde reversible transport
   Acetaldehyde [extracellular space] <=> Acetaldehyde [cytosol]
   Genes: none (spontaneous)

2. Acetate reversible transport via proton symport
   Acetate [extracellular space] + H+ [extracellular space] <=> Acetate [cytosol] + H+ [cytosol]

3. ARGtiDF
   L-Arginine [extracellular space] <=> L-Arginine [cytosol]

4. L-asparate transport via proton symport (3 H)
   L-Aspartate [extracellular space] + 3 H+ [extracellular space] => L-Aspartate [cytosol] + 3 H+ [cytosol]

5. Benzoate transport (diffusion)
   Benzoate [extracellular space] <=> Benzoate [cytosol]
   Genes: none (spontaneous)

6. CO2 transporter via diffusion
   CO2 [extracellular space] <=> CO2 [cytosol]
   Genes: none (spontaneous)

7. Guanine transport
   Guanine [extracellular space] <=> Guanine [cytosol]

8. Guanine reversible transport via proton symport
   Guanine [extracellular space] + H+ [extracellular space] => Guanine [cytosol] + H+ [cytosol]
   Genes: NODE_26_length_31461_cov_6_617589

9. H2O transport via diffusion
   H2O [extracellular space] <=> H2O [cytosol]
   Genes: none (spontaneous)

10. H2St
   Hydrogen sulfide [extracellular space] <=> Hydrogen sulfide [cytosol]
   Genes: none (spontaneous)

11. Hypoxanthine reversible transport via proton symport
   H+ [extracellular space] + Hypoxanthine [extracellular space] => H+ [cytosol] + Hypoxanthine [cytosol]
   Genes: NODE_26_length_31461_cov_6_617589

12. Hypoxanthine transport
   Hypoxanthine [extracellular space] <=> Hypoxanthine [cytosol]

13. Potassium reversible transport  via proton symport
   H+ [extracellular space] + Potassium [extracellular space] => H+ [cytosol] + Potassium [cytosol]

14. Ammonia reversible transport
   Ammonium [extracellular space] <=> Ammonium [cytosol]
   Genes: NODE_56_length_13801_cov_6_693147 (can also be spontaneous)

15. NMN permease
   NMN [extracellular space] => NMN [cytosol]

16. NMN transport via NMN glycohydrolase, EC 3.2.2.14
   H2O [cytosol] + NMN [extracellular space] => H+ [cytosol] + Nicotinamide [cytosol] + Alpha-D-Ribose 5-phosphate [cytosol]

17. O2 transport  diffusion
   O2 [extracellular space] <=> O2 [cytosol]
   Genes: none (spontaneous)

18. Phosphate reversible transport via symport
   H+ [extracellular space] + Phosphate [extracellular space] <=> H+ [cytosol] + Phosphate [cytosol]

19. L proline reversible transport via proton symport
   H+ [extracellular space] + L-Proline [extracellular space] <=> H+ [cytosol] + L-Proline [cytosol]
   Genes: NODE_47_length_16358_cov_6_007483

20. Na+/Proline-L symporter
   Sodium [extracellular space] + L-Proline [extracellular space] => Sodium [cytosol] + L-Proline [cytosol]
   Genes: NODE_47_length_16358_cov_6_007483

21. Putrescine transport in via proton symport, reversible
   H+ [extracellular space] + Putrescine [extracellular space] => H+ [cytosol] + Putrescine [cytosol]

22. Spermidine transport out via proton antiport
   Spermidine [cytosol] + H+ [extracellular space] => H+ [cytosol] + Spermidine [extracellular space]

23. Thiamine transport in via proton symport
   H+ [extracellular space] + Thiamin [extracellular space] => H+ [cytosol] + Thiamin [cytosol]

24. Uracil transport via facilated diffusion
   Uracil [extracellular space] <=> Uracil [cytosol]

Genes: NODE_26_length_31461_cov_6_617589, NODE_56_length_13801_cov_6_693147, NODE_47_length_16358_cov_6_007483